Organism: Mus musculus
Category: Metabolic
Propagated by homology from PW039355

Reactions among these elements:
1. Dihydroxyacetone phosphate + NADH => Glycerol 3-phosphate + NAD; catalyst: Glycerol-3-phosphate dehydrogenase [NAD(+)], cytoplasmic (Gpd1)
2. Anteisoheneicosanoyl-CoA + Glycerol 3-phosphate => Coenzyme A + LysoPA(a-21:0/0:0); catalyst: Glycerol-3-phosphate acyltransferase (Gpam)
3. LysoPA(a-21:0/0:0) + Isotetradecanoyl-CoA => Coenzyme A + PA(a-21:0/i-14:0); catalyst: 1-Acyl-sn-glycerol-3-phosphate acyltransferase (Agpat2)
4. PA(a-21:0/i-14:0) + Water => DG(a-21:0/i-14:0/0:0) + Phosphate; catalyst: Phosphatidate phosphatase (Lpin1)
5. DG(a-21:0/i-14:0/0:0) + Heptadecanoyl-CoA => TG(a-21:0/i-14:0/17:0) + Coenzyme A; catalyst: Diacylglycerol O-acyltransferase

Proteins:
Glycerol-3-phosphate dehydrogenase [NAD(+)], cytoplasmic (Gpd1, P13707)

Metabolites:
Anteisoheneicosanoyl-CoA; Coenzyme A; DG(a-21:0/i-14:0/0:0); Dihydroxyacetone phosphate; Glycerol 3-phosphate; Heptadecanoyl-CoA; Hydrogen Ion; Isotetradecanoyl-CoA; LysoPA(a-21:0/0:0); NAD; NADH; PA(a-21:0/i-14:0); Phosphate; TG(a-21:0/i-14:0/17:0); Water

Description:
A triglyceride (TG, triacylglycerol, TAG, or triacylglyceride) is an ester derived from glycerol and three fatty acids. Triglycerides are the main constituents of body fat in humans and other animals, as well as vegetable fat. They are also present in the blood to enable the bidirectional transference of adipose fat and blood glucose from the liver, and are a major component of human skin oils. (Wikipedia) De novo biosynthesis of triglycerides is also known as the phosphatidic acid pathway, and it is mainly associated with the liver and adipose tissue. All membrane-localized enzymes are coloured dark green in the image. First, dihydroxyacetone phosphate (or glycerone phosphate) from glycolysis is used by the cytosolic enzyme glycerol-3-phosphate dehydrogenase [NAD(+)] to synthesize sn-glycerol 3-phosphate. Second, the mitochondrial outer membrane enzyme glycerol-3-phosphate acyltransferase esterifies an acyl-group to the sn-1 position of sn-glycerol 3-phosphate to form 1-acyl-sn-glycerol 3-phosphate (lysophosphatidic acid or LPA). The next three steps are localized to the endoplasmic reticulum membrane. The enzyme 1-acyl-sn-glycerol-3-phosphate acyltransferase converts LPA into phosphatidic acid (1,2-diacyl-sn-glycerol 3-phosphate) by esterifying an acyl-group to the sn-2 position of the glycerol backbone. Next, magnesium-dependent phosphatidate phosphatase catalyzes the conversion of phosphatidic acid into diacylglycerol. Last, the enzyme diacylglycerol O-acyltransferase synthesizes triacylglycerol from diacylglycerol and a fatty acyl-CoA.

Pathway: De Novo Triacylglycerol Biosynthesis TG(a-21:0/i-14:0/17:0) (PW148164)